Propanoate metabolism - Pseudomonas sp. UW4
KEGG pathway ppuu00640
Organism: Pseudomonas sp. UW4 (Prokaryotes > Bacteria > other Gammaproteobacteria > Pseudomonas)
The steps and any description are KEGG's general ones. This genome's genes are matched to them by orthology.
Class: Metabolism > Carbohydrate metabolism

Methylcitrate cycle (module M00982, complete in this genome)
Step 1: Oxaloacetate + Propanoyl-CoA <=> 2-Methylcitrate. 2-Methylcitrate + CoA <=> Propanoyl-CoA + Oxaloacetate + H2O (R00931, EC 2.3.3.5). Catalysed by 2-methylcitrate synthase: prpC (PputUW4_03657).
Step 2: 2-Methylcitrate => 2-Methyl-trans-aconitate. 2-Methylcitrate <=> 2-Methyl-trans-aconitate + H2O (R11263, EC 4.2.1.117). Catalysed by 2-methylcitrate dehydratase (2-methyl-trans-aconitate forming): acnA2 (PputUW4_03656).
Step 3: 2-Methyl-trans-aconitate <=> (Z)-But-2-ene-1,2,3-tricarboxylate (R11264, EC 5.3.3.-). Catalysed by 2-methylaconitate isomerase: prpF (PputUW4_03655).
Step 4: (Z)-But-2-ene-1,2,3-tricarboxylate <=> (2S,3R)-3-Hydroxybutane-1,2,3-tricarboxylate. (2S,3R)-3-Hydroxybutane-1,2,3-tricarboxylate <=> (Z)-But-2-ene-1,2,3-tricarboxylate + H2O (R04425, EC 4.2.1.99). Catalysed by aconitate hydratase 2 / 2-methylisocitrate dehydratase: acnB (PputUW4_02915).
Step 5: (2S,3R)-3-Hydroxybutane-1,2,3-tricarboxylate <=> Succinate. (2S,3R)-3-Hydroxybutane-1,2,3-tricarboxylate <=> Pyruvate + Succinate (R00409, EC 4.1.3.30). Catalysed by methylisocitrate lyase: prpB (PputUW4_03658).
Step 6: Succinate => Fumarate. Quinone + Succinate <=> Hydroquinone + Fumarate (R02164, EC 1.3.5.1). Catalysed by succinate dehydrogenase flavoprotein subunit: sdhA (PputUW4_03803); succinate dehydrogenase iron-sulfur subunit: sdhB (PputUW4_03802); succinate dehydrogenase cytochrome b subunit: sdhC (PputUW4_03805); succinate dehydrogenase membrane anchor subunit: sdhD (PputUW4_03804).
Step 7: Fumarate => (S)-Malate. (S)-Malate <=> Fumarate + H2O (R01082, EC 4.2.1.2). Catalysed by fumarate hydratase, class I: PputUW4_04340; fumarate hydratase, class II: fumC (PputUW4_01343).
Step 8: (S)-Malate => Oxaloacetate. (S)-Malate + Quinone <=> Oxaloacetate + Hydroquinone (R00361, EC 1.1.5.4). Catalysed by malate dehydrogenase (quinone): mqo1 (PputUW4_02058), mqo2 (PputUW4_04558).

Further reactions
  Propanoyl-CoA <=> Propenoyl-CoA. Electron-transferring flavoprotein + Propanoyl-CoA <=> Reduced electron-transferring flavoprotein + Propenoyl-CoA (R04432, EC 1.3.8.1). Catalysed by butyryl-CoA dehydrogenase: PputUW4_02465.
  Propenoyl-CoA <=> 3-Hydroxypropionyl-CoA. 3-Hydroxypropionyl-CoA <=> Propenoyl-CoA + H2O (R03045, EC 4.2.1.17). Catalysed by enoyl-CoA hydratase: PputUW4_02466; 3-hydroxyacyl-CoA dehydrogenase / enoyl-CoA hydratase / 3-hydroxybutyryl-CoA epimerase: fadJ (PputUW4_03683); 3-hydroxyacyl-CoA dehydrogenase / enoyl-CoA hydratase / 3-hydroxybutyryl-CoA epimerase / enoyl-CoA isomerase: fadB (PputUW4_03523).
  3-Oxopropanoate => Acetyl-CoA. 3-Oxopropanoate + CoA + NAD+ <=> Acetyl-CoA + CO2 + NADH + H+ (R00705, EC 1.2.1.18, 1.2.1.27). Catalysed by malonate-semialdehyde dehydrogenase (acetylating) / methylmalonate-semialdehyde dehydrogenase: mmsA1 (PputUW4_00601), mmsA2 (PputUW4_00607), mmsA3 (PputUW4_02230).
  3-Oxopropanoate => Acetyl-CoA. 3-Oxopropanoate + CoA + NADP+ <=> Acetyl-CoA + CO2 + NADPH + H+ (R00706, EC 1.2.1.18). Catalysed by malonate-semialdehyde dehydrogenase (acetylating) / methylmalonate-semialdehyde dehydrogenase: mmsA1, mmsA2, mmsA3.
  (S)-Methylmalonyl-CoA <=> (R)-Methylmalonyl-CoA. (R)-Methylmalonyl-CoA <=> (S)-Methylmalonyl-CoA (R02765, EC 5.1.99.1). Catalysed by methylmalonyl-CoA/ethylmalonyl-CoA epimerase: PputUW4_02170.
  Propanoyl-CoA <=> Propionyladenylate. Propionyladenylate + CoA <=> AMP + Propanoyl-CoA (R00926, EC 6.2.1.1). Catalysed by acetyl-CoA synthetase: acsA2 (PputUW4_04183), PputUW4_02231, acsA3 (PputUW4_04635), PputUW4_02462, acsA1 (PputUW4_02570).
  Propionyladenylate <=> Propanoate. ATP + Propanoate <=> Diphosphate + Propionyladenylate (R01354, EC 6.2.1.1). Catalysed by acetyl-CoA synthetase: acsA2, PputUW4_02231, acsA3, PputUW4_02462, acsA1.
  Propanoate <=> Propanoyl-CoA. ATP + Propanoate + CoA <=> ADP + Orthophosphate + Propanoyl-CoA (R00920, EC 6.2.1.13). Catalysed by acetate---CoA ligase (ADP-forming): PputUW4_02750.
  Propanoyl phosphate <=> Propanoyl-CoA. Propanoyl-CoA + Orthophosphate <=> Propanoyl phosphate + CoA (R00921, EC 2.3.1.8). Catalysed by phosphate acetyltransferase: pta (PputUW4_00798).
  Thiamin diphosphate + 2-Oxobutanoate => 2-(alpha-Hydroxypropyl)thiamine diphosphate. 2-Oxobutanoate + Thiamin diphosphate <=> 2-(alpha-Hydroxypropyl)thiamine diphosphate + CO2 (R10996, EC 1.2.4.4). Catalysed by 2-oxoisovalerate dehydrogenase E1 component subunit alpha: bkdA1 (PputUW4_02962); 2-oxoisovalerate dehydrogenase E1 component subunit beta: bkdA2 (PputUW4_02963).
  2-(alpha-Hydroxypropyl)thiamine diphosphate + Enzyme N6-(lipoyl)lysine <=> Enzyme N6-(S-propyldihydrolipoyl)lysine + Thiamin diphosphate (R10997, EC 1.2.4.4). Catalysed by 2-oxoisovalerate dehydrogenase E1 component subunit alpha: bkdA1; 2-oxoisovalerate dehydrogenase E1 component subunit beta: bkdA2.
  Enzyme N6-(S-propyldihydrolipoyl)lysine => Enzyme N6-(dihydrolipoyl)lysine + Propanoyl-CoA. Propanoyl-CoA + Enzyme N6-(dihydrolipoyl)lysine <=> CoA + Enzyme N6-(S-propyldihydrolipoyl)lysine (R10998, EC 2.3.1.168). Catalysed by 2-oxoisovalerate dehydrogenase E2 component (dihydrolipoyl transacylase): bkdB (PputUW4_02964).
  Enzyme N6-(dihydrolipoyl)lysine => Enzyme N6-(lipoyl)lysine. Enzyme N6-(dihydrolipoyl)lysine + NAD+ <=> Enzyme N6-(lipoyl)lysine + NADH + H+ (R07618, EC 1.8.1.4). Catalysed by dihydrolipoyl dehydrogenase: lpdA1 (PputUW4_02965), lpdA3 (PputUW4_05411), lpdA2 (PputUW4_03799).
  Propenoyl-CoA => Propanoyl-CoA. Propanoyl-CoA + NADP+ <=> Propenoyl-CoA + NADPH + H+ (R00919, EC 1.3.1.-). Catalysed by acrylyl-CoA reductase (NADPH): PputUW4_02401.
  3-Oxopropanoate <=> beta-Alanine. L-Alanine + 3-Oxopropanoate <=> Pyruvate + beta-Alanine (R00907, EC 2.6.1.18). Catalysed by beta-alanine--pyruvate transaminase: PputUW4_00600.
  Acetyl-CoA => Malonyl-CoA. ATP + Acetyl-CoA + HCO3- <=> ADP + Orthophosphate + Malonyl-CoA (R00742, EC 6.4.1.2). Catalysed by acetyl-CoA carboxylase, biotin carboxylase subunit: accC (PputUW4_00552); acetyl-CoA carboxylase carboxyl transferase subunit alpha: accA (PputUW4_01104); acetyl-CoA carboxylase carboxyl transferase subunit beta: accD (PputUW4_03441); acetyl-CoA carboxylase biotin carboxyl carrier protein: accB (PputUW4_00553).
  (S)-Methylmalonate semialdehyde => Propanoyl-CoA. (S)-Methylmalonate semialdehyde + CoA + NAD+ <=> Propanoyl-CoA + CO2 + NADH + H+ (R00935, EC 1.2.1.27). Catalysed by malonate-semialdehyde dehydrogenase (acetylating) / methylmalonate-semialdehyde dehydrogenase: mmsA1, mmsA2, mmsA3.
  Succinate <=> Succinyl-CoA. ATP + Succinate + CoA <=> ADP + Orthophosphate + Succinyl-CoA (R00405, EC 6.2.1.5). Catalysed by succinyl-CoA synthetase alpha subunit: sucD (PputUW4_03797); succinyl-CoA synthetase beta subunit: sucC (PputUW4_03798).
  Glycerone phosphate => Methylglyoxal. Glycerone phosphate <=> Methylglyoxal + Orthophosphate (R01016, EC 4.2.3.3). Catalysed by methylglyoxal synthase: mgsA (PputUW4_04264).

Modules complete in this genome
  Methylcitrate cycle (M00982)
